Model Exported from COBRA Toolbox (hongzhonglu/yeast_GEM_multi_omics_analysis): Pentose phosphate pathway
Organism: Saccharomyces cerevisiae S288C
14 reactions and 20 genes.

- D-glucose 6-phosphate <=> D-glucose 1-phosphate in the cytoplasm. phosphoglucomutase, encoded by PGM2 or PGM1.
- alpha-D-ribose 1-phosphate(2-) <=> ribose-5-phosphate in the cytoplasm. phosphopentomutase, encoded by PGM1 or PGM2 or PRM15.
- ATP + ribose-5-phosphate => AMP + H+ + PRPP in the cytoplasm. phosphoribosylpyrophosphate synthetase, encoded by (PRS1 and PRS2) or (PRS1 and PRS3) or (PRS1 and PRS4) or (PRS2 and PRS5) or (PRS4 and PRS5).
- D-ribulose 5-phosphate <=> ribose-5-phosphate in the cytoplasm. ribose-5-phosphate isomerase, encoded by RKI1.
- D-xylulose 5-phosphate + ribose-5-phosphate <=> glyceraldehyde 3-phosphate + sedoheptulose 7-phosphate in the cytoplasm. transketolase 1, encoded by TKL2 or TKL1.
- glyceraldehyde 3-phosphate + sedoheptulose 7-phosphate <=> D-erythrose 4-phosphate + D-fructose 6-phosphate in the cytoplasm. transaldolase, encoded by NQM1 or TAL1.
- D-erythrose 4-phosphate + D-xylulose 5-phosphate <=> D-fructose 6-phosphate + glyceraldehyde 3-phosphate in the cytoplasm. transketolase 2, encoded by TKL2 or TKL1.
- H+ + NADPH + 5-dehydro-D-gluconate => NADP(+) + D-gluconate in the cytoplasm. D-Gluconate:NADP+ 5-oxidoreductase, no gene assigned.
- D-glucose 6-phosphate + NADP(+) => 6-O-phosphono-D-glucono-1,5-lactone + H+ + NADPH in the cytoplasm. glucose 6-phosphate dehydrogenase, encoded by ZWF1.
- 6-O-phosphono-D-glucono-1,5-lactone + H2O => 6-phospho-D-gluconate + H+ in the cytoplasm. 6-phosphogluconolactonase, encoded by SOL4 or SOL3.
- 6-phospho-D-gluconate + NADP(+) => carbon dioxide + D-ribulose 5-phosphate + NADPH in the cytoplasm. phosphogluconate dehydrogenase, encoded by GND2 or GND1.
- D-ribulose 5-phosphate <=> D-xylulose 5-phosphate in the cytoplasm. ribulose 5-phosphate 3-epimerase, encoded by RPE1.
- ATP + D-gluconate <=> 6-phospho-D-gluconate + ADP + H+ in the cytoplasm. ATP:D-Gluconate 6-phosphotransferase, encoded by YDR248C. added after new annotation (PR #142)
- 6-phospho-D-gluconate + H2O => phosphate + D-gluconate in the cytoplasm. 6-phosphogluconate phosphatase, no gene assigned. metabolites observed in metabolomics data (PR #156) | model.S(610,3928) curated (PR #222)

Genes: SOL4, SOL3, ZWF1, PGM2, PGM1, GND2, GND1, PRM15, PRS1, PRS2, PRS3, PRS4, PRS5, RKI1, RPE1, NQM1, TAL1, TKL2, TKL1, YDR248C